EMBL GEMs Lascolabacillus massiliensis SIT8: Pyruvate metabolism
Organism: Lascolabacillus massiliensis SIT8
5 reactions and 6 genes.
The model file names no subsystems; reactions are grouped by the subsystem or pathway that their identifiers have in BiGG, VMH, KEGG or MetaCyc, so a group may be only a fragment of its pathway.

- Acetate + ATP ⇌ Acetyl phosphate + ADP in the cytosol. Acetate kinase (EC 2.7.2.15), encoded by WP_053826846.1.
- Acetyl-CoA + Phosphate ⇌ Acetyl phosphate + CoA in the cytosol. Phosphotransacetylase (EC 2.3.1.8), encoded by WP_045090254.1 or WP_053826845.1.
- Acetate + ATP + CoA → Acetyl-CoA + AMP + Diphosphate in the cytosol. Acetyl-CoA synthetase (EC 6.2.1.1), encoded by WP_053826972.1.
- Acetol + H+ + NADPH → (S)-Propane-1,2-diol + NADP+ in the cytosol. Aldose reductase (acetol), no gene assigned.
- CoA + Pyruvate → Acetyl-CoA + Formate in the cytosol. Pyruvate formate lyase (EC 2.3.1.54), encoded by WP_045089126.1 or (WP_045089126.1 and WP_053826649.1).